Metabolic pathways - Halobacterium sp. BOL4-2 (part 3 of 5)
KEGG pathway habo01100
Organism: Halobacterium sp. BOL4-2 (Prokaryotes > Archaea > Methanobacteriota > Halobacterium)
Genes are placed on KEGG's reference pathway by orthology. The organism may not use every step.
Only part of this genome's gene assignments is listed here.

Cobalamin biosynthesis, cobyrinate a,c-diamide => cobalamin (module M00122, partly present):
5. Adenosyl cobinamide phosphate <=> Adenosine-GDP-cobinamide. Adenosyl cobinamide phosphate + GTP <=> Adenosine-GDP-cobinamide + Diphosphate (R05222, EC 2.7.7.62). Catalysed by adenosylcobinamide-phosphate guanylyltransferase: JRZ79_06175.
6. New starting compound: Dimethylbenzimidazole <=> N1-(5-Phospho-alpha-D-ribosyl)-5,6-dimethylbenzimidazole. Reaction R04148.
7. N1-(5-Phospho-alpha-D-ribosyl)-5,6-dimethylbenzimidazole <=> alpha-Ribazole. Reaction R04594.
8. Adenosine-GDP-cobinamide + alpha-Ribazole <=> Cobamide coenzyme. Cobamide coenzyme + GMP <=> Adenosine-GDP-cobinamide + alpha-Ribazole (R05223, EC 2.7.8.26). Catalysed by adenosylcobinamide-GDP ribazoletransferase: cobS (JRZ79_06170).

Shikimate pathway, phosphoenolpyruvate + erythrose-4P => chorismate (module M00022, partly present):
1. Phosphoenolpyruvate + D-Erythrose 4-phosphate <=> 2-Dehydro-3-deoxy-D-arabino-heptonate 7-phosphate. Reaction R01826.
2. 2-Dehydro-3-deoxy-D-arabino-heptonate 7-phosphate <=> 3-Dehydroquinate. Reaction R03083.
3. 3-Dehydroquinate <=> 3-Dehydroshikimate. 3-Dehydroquinate <=> 3-Dehydroshikimate + H2O (R03084, EC 4.2.1.10). Catalysed by 3-dehydroquinate dehydratase I: JRZ79_01160.
4. 3-Dehydroshikimate <=> Shikimate. Shikimate + NADP+ <=> 3-Dehydroshikimate + NADPH + H+ (R02413, EC 1.1.1.25). Catalysed by shikimate dehydrogenase: aroE (JRZ79_01400).
5. Shikimate <=> Shikimate 3-phosphate. ATP + Shikimate <=> ADP + Shikimate 3-phosphate (R02412, EC 2.7.1.71). Catalysed by shikimate kinase: JRZ79_04860.
6. Shikimate 3-phosphate <=> 5-O-(1-Carboxyvinyl)-3-phosphoshikimate. Phosphoenolpyruvate + Shikimate 3-phosphate <=> Orthophosphate + 5-O-(1-Carboxyvinyl)-3-phosphoshikimate (R03460, EC 2.5.1.19). Catalysed by 3-phosphoshikimate 1-carboxyvinyltransferase: aroA (JRZ79_04805).
7. 5-O-(1-Carboxyvinyl)-3-phosphoshikimate <=> Chorismate. 5-O-(1-Carboxyvinyl)-3-phosphoshikimate <=> Chorismate + Orthophosphate (R01714, EC 4.2.3.5). Catalysed by chorismate synthase: aroC (JRZ79_04800).

NAD biosynthesis, aspartate => quinolinate => NAD (module M00115, partly present):
1. L-Aspartate <=> Iminoaspartate. L-Aspartate + Oxygen <=> Iminoaspartate + Hydrogen peroxide (R00481, EC 1.4.3.16). Catalysed by L-aspartate oxidase: JRZ79_07320.
2. Iminoaspartate <=> Quinolinate. Quinolinate + 2 H2O + Orthophosphate <=> Iminoaspartate + Glycerone phosphate (R04292, EC 2.5.1.72). Catalysed by quinolinate synthase: nadA (JRZ79_07315).
3. Quinolinate <=> Nicotinate D-ribonucleotide. Nicotinate D-ribonucleotide + Diphosphate + CO2 <=> Quinolinate + 5-Phospho-alpha-D-ribose 1-diphosphate (R03348, EC 2.4.2.19). Catalysed by nicotinate-nucleotide pyrophosphorylase (carboxylating): nadC (JRZ79_07325).
4. Nicotinate D-ribonucleotide <=> Deamino-NAD+. ATP + Nicotinate D-ribonucleotide <=> Diphosphate + Deamino-NAD+ (R03005, EC 2.7.7.1). Catalysed by nicotinamide-nucleotide adenylyltransferase: JRZ79_01110.
5. Deamino-NAD+ <=> NAD+. ATP + Deamino-NAD+ + Ammonia <=> AMP + Diphosphate + NAD+ (R00189, EC 6.3.1.5). Catalysed by NAD+ synthase: JRZ79_07900.

Menaquinone biosynthesis, chorismate (+ polyprenyl-PP) => menaquinol (module M00116, partly present):
1. Chorismate <=> Isochorismate (R01717, EC 5.4.4.2). Catalysed by menaquinone-specific isochorismate synthase: JRZ79_04150.
2. Isochorismate <=> 2-Succinyl-5-enolpyruvyl-6-hydroxy-3-cyclohexene-1-carboxylate. Isochorismate + 2-Oxoglutarate <=> 2-Succinyl-5-enolpyruvyl-6-hydroxy-3-cyclohexene-1-carboxylate + CO2 (R08165, EC 2.2.1.9). Catalysed by 2-succinyl-5-enolpyruvyl-6-hydroxy-3-cyclohexene-1-carboxylate synthase: menD (JRZ79_04145).
3. 2-Succinyl-5-enolpyruvyl-6-hydroxy-3-cyclohexene-1-carboxylate <=> (1R,6R)-6-Hydroxy-2-succinylcyclohexa-2,4-diene-1-carboxylate. Reaction R08166.
4. (1R,6R)-6-Hydroxy-2-succinylcyclohexa-2,4-diene-1-carboxylate <=> 2-Succinylbenzoate. Reaction R04031.
5. 2-Succinylbenzoate <=> 2-Succinylbenzoyl-CoA. ATP + 2-Succinylbenzoate + CoA <=> AMP + Diphosphate + 2-Succinylbenzoyl-CoA (R04030, EC 6.2.1.26). Catalysed by o-succinylbenzoate---CoA ligase: JRZ79_04120.
6. 2-Succinylbenzoyl-CoA <=> 1,4-Dihydroxy-2-naphthoyl-CoA. 2-Succinylbenzoyl-CoA <=> 1,4-Dihydroxy-2-naphthoyl-CoA + H2O (R07263, EC 4.1.3.36). Catalysed by naphthoate synthase: JRZ79_04140.
7. 1,4-Dihydroxy-2-naphthoyl-CoA <=> 1,4-Dihydroxy-2-naphthoate. Reaction R07262.
8. 1,4-Dihydroxy-2-naphthoate + all-trans-Polyprenyl diphosphate <=> Demethylmenaquinol. all-trans-Polyprenyl diphosphate + 1,4-Dihydroxy-2-naphthoate <=> Demethylmenaquinol + Diphosphate + CO2 (R10757, EC 2.5.1.74). Catalysed by 1,4-dihydroxy-2-naphthoate polyprenyltransferase: JRZ79_04130.
9. Demethylmenaquinol <=> Menaquinol. Reaction R09736.

Semi-phosphorylative Entner-Doudoroff pathway, gluconate/galactonate => glycerate-3P (module M00633, partly present):
1. D-Gluconic acid <=> 2-Dehydro-3-deoxy-D-gluconate. D-Gluconic acid <=> 2-Dehydro-3-deoxy-D-gluconate + H2O (R01538, EC 4.2.1.140). Catalysed by gluconate/galactonate dehydratase: JRZ79_01640.
2. 2-Dehydro-3-deoxy-D-gluconate <=> 2-Dehydro-3-deoxy-6-phospho-D-gluconate. ATP + 2-Dehydro-3-deoxy-D-gluconate <=> ADP + 2-Dehydro-3-deoxy-6-phospho-D-gluconate (R01541, EC 2.7.1.45). Catalysed by 2-dehydro-3-deoxygluconokinase: JRZ79_00590.
3. 2-Dehydro-3-deoxy-6-phospho-D-gluconate <=> D-Glyceraldehyde 3-phosphate + Pyruvate. Reaction R05605.
4. New starting compound: D-Galactonate <=> 2-Dehydro-3-deoxy-D-galactonate. D-Galactonate <=> 2-Dehydro-3-deoxy-D-galactonate + H2O (R03033, EC 4.2.1.140). Catalysed by gluconate/galactonate dehydratase: JRZ79_01640.
5. 2-Dehydro-3-deoxy-D-galactonate <=> 2-Dehydro-3-deoxy-6-phospho-D-galactonate. Reaction R03387.
6. 2-Dehydro-3-deoxy-6-phospho-D-galactonate <=> D-Glyceraldehyde 3-phosphate. Reaction R01064.
7. D-Glyceraldehyde 3-phosphate <=> 3-Phospho-D-glycerate. D-Glyceraldehyde 3-phosphate + NADP+ + H2O <=> 3-Phospho-D-glycerate + NADPH + H+ (R01058, EC 1.2.1.90). Catalysed by glyceraldehyde-3-phosphate dehydrogenase [NAD(P)+]: JRZ79_03600. Alternatively: D-Glyceraldehyde 3-phosphate + NAD+ + H2O <=> 3-Phospho-D-glycerate + NADH + H+ (R10860, EC 1.2.1.90). Catalysed by glyceraldehyde-3-phosphate dehydrogenase [NAD(P)+]: JRZ79_03600.

Riboflavin biosynthesis, fungi, GTP => riboflavin/FMN/FAD (module M00911, partly present):
1. GTP <=> 2,5-Diamino-6-(5-phospho-D-ribosylamino)pyrimidin-4(3H)-one. Reaction R00425.
2. 2,5-Diamino-6-(5-phospho-D-ribosylamino)pyrimidin-4(3H)-one => 2,5-Diamino-6-(5-phospho-D-ribitylamino)pyrimidin-4(3H)-one. 2,5-Diamino-6-(5-phospho-D-ribosylamino)pyrimidin-4(3H)-one + NADH + H+ <=> 2,5-Diamino-6-(5-phospho-D-ribitylamino)pyrimidin-4(3H)-one + NAD+ (R09375, EC 1.1.1.302). Catalysed by 2,5-diamino-6-(ribosylamino)-4(3H)-pyrimidinone 5'-phosphate reductase: JRZ79_04905. Alternatively: 2,5-Diamino-6-(5-phospho-D-ribosylamino)pyrimidin-4(3H)-one + NADPH + H+ <=> 2,5-Diamino-6-(5-phospho-D-ribitylamino)pyrimidin-4(3H)-one + NADP+ (R09376, EC 1.1.1.302). Catalysed by 2,5-diamino-6-(ribosylamino)-4(3H)-pyrimidinone 5'-phosphate reductase: JRZ79_04905.
3. 2,5-Diamino-6-(5-phospho-D-ribitylamino)pyrimidin-4(3H)-one <=> 5-Amino-6-(5'-phospho-D-ribitylamino)uracil. Reaction R09377.
4. 5-Amino-6-(5'-phospho-D-ribitylamino)uracil <=> 5-Amino-6-(1-D-ribitylamino)uracil. Reaction R07280.
5. New starting compound: D-Ribulose 5-phosphate <=> L-3,4-Dihydroxybutan-2-one 4-phosphate. D-Ribulose 5-phosphate <=> L-3,4-Dihydroxybutan-2-one 4-phosphate + Formate (R07281, EC 4.1.99.12). Catalysed by 3,4-dihydroxy 2-butanone 4-phosphate synthase: ribB (JRZ79_08275).
6. 5-Amino-6-(1-D-ribitylamino)uracil + L-3,4-Dihydroxybutan-2-one 4-phosphate <=> 6,7-Dimethyl-8-(D-ribityl)lumazine. 5-Amino-6-(1-D-ribitylamino)uracil + L-3,4-Dihydroxybutan-2-one 4-phosphate <=> 6,7-Dimethyl-8-(D-ribityl)lumazine + 2 H2O + Orthophosphate (R04457, EC 2.5.1.78). Catalysed by 6,7-dimethyl-8-ribityllumazine synthase: ribH (JRZ79_02420).
7. 6,7-Dimethyl-8-(D-ribityl)lumazine <=> Riboflavin. 2 6,7-Dimethyl-8-(D-ribityl)lumazine <=> Riboflavin + 5-Amino-6-(1-D-ribitylamino)uracil (R00066, EC 2.5.1.9). Catalysed by riboflavin synthase: JRZ79_10220.
8. Riboflavin <=> FMN. Reaction R00549.
9. FMN <=> FAD. ATP + FMN <=> Diphosphate + FAD (R00161, EC 2.7.7.2). Catalysed by FAD synthetase: JRZ79_02980.

Methylcitrate cycle (module M00982, partly present):
1. Oxaloacetate + Propanoyl-CoA <=> 2-Methylcitrate. 2-Methylcitrate + CoA <=> Propanoyl-CoA + Oxaloacetate + H2O (R00931, EC 2.3.3.5). Catalysed by 2-methylcitrate synthase: JRZ79_08180.
2. 2-Methylcitrate <=> 2-Methyl-trans-aconitate. Reaction R11263.
3. 2-Methyl-trans-aconitate <=> (Z)-But-2-ene-1,2,3-tricarboxylate. Reaction R11264.
4. (Z)-But-2-ene-1,2,3-tricarboxylate <=> (2S,3R)-3-Hydroxybutane-1,2,3-tricarboxylate. (2S,3R)-3-Hydroxybutane-1,2,3-tricarboxylate <=> (Z)-But-2-ene-1,2,3-tricarboxylate + H2O (R04425, EC 4.2.1.99). Catalysed by aconitate hydratase A / 2-methylisocitrate dehydratase: JRZ79_10425, JRZ79_11405.
5. (2S,3R)-3-Hydroxybutane-1,2,3-tricarboxylate <=> Succinate. Reaction R00409.
6. Succinate <=> Fumarate. Reaction R02164 (JRZ79_05090, JRZ79_05095, sdhC, JRZ79_05100), as in step 8 of module M00009.
7. Fumarate <=> (S)-Malate. Reaction R01082 (JRZ79_05285), as in step 9 of module M00009.
8. (S)-Malate <=> Oxaloacetate. Reaction R00342 (JRZ79_09290), as in step 10 of module M00009.

Guanine ribonucleotide biosynthesis, IMP => GDP,GTP (module M00050, partly present):
1. IMP <=> Xanthosine 5'-phosphate. IMP + NAD+ + H2O <=> Xanthosine 5'-phosphate + NADH + H+ (R01130, EC 1.1.1.205). Catalysed by IMP dehydrogenase: guaB (JRZ79_03845).
2. Xanthosine 5'-phosphate <=> GMP. ATP + Xanthosine 5'-phosphate + Ammonia <=> AMP + Diphosphate + GMP (R01230, EC 6.3.5.2). Catalysed by GMP synthase (glutamine-hydrolysing): JRZ79_00840, guaA (JRZ79_07105), JRZ79_09820. Alternatively: ATP + Xanthosine 5'-phosphate + L-Glutamine + H2O <=> AMP + Diphosphate + GMP + L-Glutamate (R01231, EC 6.3.5.2). Catalysed by GMP synthase (glutamine-hydrolysing): JRZ79_00840, guaA, JRZ79_09820.
3. GMP <=> GDP. Reaction R00332.
4. GDP <=> GTP. ATP + GDP <=> ADP + GTP (R00330, EC 2.7.4.6). Catalysed by nucleoside-diphosphate kinase: ndk.

Pantothenate biosynthesis, valine/L-aspartate => pantothenate (module M00119, partly present):
1. L-Valine <=> 3-Methyl-2-oxobutanoic acid. L-Valine + 2-Oxoglutarate <=> 3-Methyl-2-oxobutanoic acid + L-Glutamate (R01214, EC 2.6.1.42). Catalysed by branched-chain amino acid aminotransferase: JRZ79_01420, JRZ79_08260.
2. 3-Methyl-2-oxobutanoic acid <=> 2-Dehydropantoate. Reaction R01226 (panB), as in step 1 of module M00914.
3. 2-Dehydropantoate <=> (R)-Pantoate. Reaction R02472 (JRZ79_02790), as in step 2 of module M00914.
4. New starting compound: L-Aspartate <=> beta-Alanine. L-Aspartate <=> beta-Alanine + CO2 (R00489, EC 4.1.1.11). Catalysed by tyrosine decarboxylase / aspartate 1-decarboxylase: mfnA (JRZ79_01215).
5. (R)-Pantoate + beta-Alanine <=> Pantothenate. Reaction R02473.

Phenylalanine biosynthesis, chorismate => phenylpyruvate => phenylalanine (module M00024, partly present):
1. Chorismate <=> Prephenate (R01715, EC 5.4.99.5). Catalysed by chorismate mutase: JRZ79_04855.
2. Prephenate <=> Phenylpyruvate. Prephenate <=> Phenylpyruvate + H2O + CO2 (R01373, EC 4.2.1.51). Catalysed by prephenate dehydratase: pheA (JRZ79_08690).
3. Phenylpyruvate <=> L-Phenylalanine. L-Phenylalanine + 2-Oxoglutarate <=> Phenylpyruvate + L-Glutamate (R00694, EC 2.6.1.1, 2.6.1.9). Catalysed by aspartate aminotransferase: JRZ79_01880, JRZ79_02415; histidinol-phosphate aminotransferase: hisC.

Tyrosine biosynthesis, chorismate => HPP => tyrosine (module M00025, partly present):
1. Chorismate <=> Prephenate. Reaction R01715 (JRZ79_04855), as in step 1 of module M00024.
2. Prephenate <=> 3-(4-Hydroxyphenyl)pyruvate. Prephenate + NAD+ <=> 3-(4-Hydroxyphenyl)pyruvate + CO2 + NADH + H+ (R01728, EC 1.3.1.12). Catalysed by prephenate dehydrogenase: JRZ79_04820.
3. 3-(4-Hydroxyphenyl)pyruvate <=> L-Tyrosine. L-Tyrosine + 2-Oxoglutarate <=> 3-(4-Hydroxyphenyl)pyruvate + L-Glutamate (R00734, EC 2.6.1.1, 2.6.1.9). Catalysed by aspartate aminotransferase: JRZ79_01880, JRZ79_02415; histidinol-phosphate aminotransferase: hisC.

GABA (gamma-Aminobutyrate) shunt (module M00027, partly present):
1. L-Glutamate <=> 4-Aminobutanoate. Reaction R00261.
2. 4-Aminobutanoate <=> Succinate semialdehyde. 4-Aminobutanoate + 2-Oxoglutarate <=> Succinate semialdehyde + L-Glutamate (R01648, EC 2.6.1.19). Catalysed by 4-aminobutyrate aminotransferase: JRZ79_05940.
3. Succinate semialdehyde <=> Succinate. Succinate semialdehyde + NAD+ + H2O <=> Succinate + NADH + H+ (R00713, EC 1.2.1.16). Catalysed by succinate-semialdehyde dehydrogenase / glutarate-semialdehyde dehydrogenase: JRZ79_03095. Alternatively: Succinate semialdehyde + NADP+ + H2O <=> Succinate + NADPH + H+ (R00714, EC 1.2.1.16, 1.2.1.79). Catalysed by succinate-semialdehyde dehydrogenase / glutarate-semialdehyde dehydrogenase: JRZ79_03095.

Methionine degradation (module M00035, partly present):
1. L-Methionine <=> S-Adenosyl-L-methionine. Orthophosphate + Diphosphate + S-Adenosyl-L-methionine <=> ATP + L-Methionine + H2O (R00177, EC 2.5.1.6). Catalysed by S-adenosylmethionine synthetase: JRZ79_05055.
2. S-Adenosyl-L-methionine <=> S-Adenosyl-L-homocysteine. S-Adenosyl-L-methionine + DNA cytosine <=> S-Adenosyl-L-homocysteine + 5-Methylcytosine in DNA (R04858, EC 2.1.1.37). Catalysed by DNA (cytosine-5)-methyltransferase 1: JRZ79_11600.
3. S-Adenosyl-L-homocysteine <=> L-Homocysteine. S-Adenosyl-L-homocysteine + H2O <=> Adenosine + L-Homocysteine (R00192, EC 3.13.2.1). Catalysed by adenosylhomocysteinase: JRZ79_08805.
4. L-Serine + L-Homocysteine <=> L-Cystathionine. Reaction R01290.

C1-unit interconversion, prokaryotes (module M00140, partly present):
1. Tetrahydrofolate <=> 5,10-Methylenetetrahydrofolate. 5,10-Methylenetetrahydrofolate + Glycine + H2O <=> Tetrahydrofolate + L-Serine (R00945, EC 2.1.2.1). Catalysed by glycine hydroxymethyltransferase: JRZ79_05520.
2. 5,10-Methylenetetrahydrofolate <=> 5,10-Methenyltetrahydrofolate. 5,10-Methylenetetrahydrofolate + NADP+ <=> 5,10-Methenyltetrahydrofolate + NADPH (R01220, EC 1.5.1.5). Catalysed by methylenetetrahydrofolate dehydrogenase (NADP+) / methenyltetrahydrofolate cyclohydrolase: JRZ79_05525.
3. 5,10-Methenyltetrahydrofolate <=> 10-Formyltetrahydrofolate. 5,10-Methenyltetrahydrofolate + H2O <=> 10-Formyltetrahydrofolate + H+ (R01655, EC 3.5.4.9). Catalysed by methylenetetrahydrofolate dehydrogenase (NADP+) / methenyltetrahydrofolate cyclohydrolase: JRZ79_05525.
4. 10-Formyltetrahydrofolate <=> Tetrahydrofolate. Reaction R00943.

Pentose phosphate pathway, oxidative phase, glucose-6P => ribulose-5P (module M00006, partly present):
1. beta-D-Glucose 6-phosphate <=> D-Glucono-1,5-lactone 6-phosphate. beta-D-Glucose 6-phosphate + NAD+ <=> D-Glucono-1,5-lactone 6-phosphate + NADH + H+ (R10907, EC 1.1.1.388). Catalysed by NAD+ dependent glucose-6-phosphate dehydrogenase: JRZ79_00460.
2. D-Glucono-1,5-lactone 6-phosphate <=> 6-Phospho-D-gluconate. Reaction R02035.
3. 6-Phospho-D-gluconate <=> D-Ribulose 5-phosphate. 6-Phospho-D-gluconate + NADP+ <=> D-Ribulose 5-phosphate + CO2 + NADPH + H+ (R01528, EC 1.1.1.44). Catalysed by 6-phosphogluconate dehydrogenase: JRZ79_10050. Alternatively: 6-Phospho-D-gluconate + NAD+ <=> D-Ribulose 5-phosphate + CO2 + NADH + H+ (R10221, EC 1.1.1.343). Catalysed by 6-phosphogluconate dehydrogenase: JRZ79_10050.

UDP-GlcNAc biosynthesis, prokaryotes, Fru-6P => UDP-GlcNAc (module M00909, partly present):
1. D-Fructose 6-phosphate <=> D-Glucosamine 6-phosphate. L-Glutamine + D-Fructose 6-phosphate <=> L-Glutamate + D-Glucosamine 6-phosphate (R00768, EC 2.6.1.16). Catalysed by glutamine---fructose-6-phosphate transaminase (isomerizing): glmS (JRZ79_00025).
2. D-Glucosamine 6-phosphate <=> alpha-D-Glucosamine 1-phosphate. Reaction R02060.
3. alpha-D-Glucosamine 1-phosphate <=> N-Acetyl-alpha-D-glucosamine 1-phosphate. Acetyl-CoA + alpha-D-Glucosamine 1-phosphate <=> CoA + N-Acetyl-alpha-D-glucosamine 1-phosphate (R05332, EC 2.3.1.157). Catalysed by UDP-N-acetylglucosamine diphosphorylase / glucose-1-phosphate thymidylyltransferase / UDP-N-acetylgalactosamine diphosphorylase / glucosamine-1-phosphate N-acetyltransferase / galactosamine-1-phosphate N-acetyltransferase: JRZ79_00035.
4. N-Acetyl-alpha-D-glucosamine 1-phosphate <=> UDP-N-acetyl-alpha-D-glucosamine. UTP + N-Acetyl-alpha-D-glucosamine 1-phosphate <=> Diphosphate + UDP-N-acetyl-alpha-D-glucosamine (R00416, EC 2.7.7.23). Catalysed by UDP-N-acetylglucosamine diphosphorylase / glucose-1-phosphate thymidylyltransferase / UDP-N-acetylgalactosamine diphosphorylase / glucosamine-1-phosphate N-acetyltransferase / galactosamine-1-phosphate N-acetyltransferase: JRZ79_00035.

Thiamine salvage pathway, HMP/HET => TMP (module M00899, partly present):
1. 5-(2-Hydroxyethyl)-4-methylthiazole <=> 4-Methyl-5-(2-phosphooxyethyl)thiazole. Reaction R04448.
2. New starting compound: 4-Amino-5-hydroxymethyl-2-methylpyrimidine <=> 4-Amino-2-methyl-5-(phosphooxymethyl)pyrimidine. ATP + 4-Amino-5-hydroxymethyl-2-methylpyrimidine <=> ADP + 4-Amino-2-methyl-5-(phosphooxymethyl)pyrimidine (R03471, EC 2.7.1.49). Catalysed by hydroxymethylpyrimidine kinase / phosphomethylpyrimidine kinase / thiamine-phosphate diphosphorylase: thiD.
3. 4-Amino-2-methyl-5-(phosphooxymethyl)pyrimidine <=> 4-Amino-5-hydroxymethyl-2-methylpyrimidine diphosphate. Reaction R04509 (thiD), as in step 4 of module M00896.
4. 4-Amino-5-hydroxymethyl-2-methylpyrimidine diphosphate + 4-Methyl-5-(2-phosphooxyethyl)thiazole <=> Thiamin monophosphate. 4-Amino-5-hydroxymethyl-2-methylpyrimidine diphosphate + 4-Methyl-5-(2-phosphooxyethyl)thiazole <=> Diphosphate + Thiamin monophosphate (R03223, EC 2.5.1.3). Catalysed by hydroxymethylpyrimidine kinase / phosphomethylpyrimidine kinase / thiamine-phosphate diphosphorylase: thiD.

UDP-GalNAc biosynthesis, Fru-6P => UDP-GalNAc (module M01002, partly present):
1. D-Fructose 6-phosphate <=> D-Glucosamine 6-phosphate. Reaction R00768 (glmS), as in step 1 of module M00909.
2. D-Glucosamine 6-phosphate <=> D-Galactosamine 6-phosphate. Reaction R12220.
3. D-Galactosamine 6-phosphate <=> alpha-D-Galactosamine 1-phosphate. Reaction R12221.
4. alpha-D-Galactosamine 1-phosphate <=> N-Acetyl-alpha-D-galactosamine 1-phosphate. Acetyl-CoA + alpha-D-Galactosamine 1-phosphate <=> CoA + N-Acetyl-alpha-D-galactosamine 1-phosphate (R12242, EC 2.3.1.276). Catalysed by UDP-N-acetylglucosamine diphosphorylase / glucose-1-phosphate thymidylyltransferase / UDP-N-acetylgalactosamine diphosphorylase / glucosamine-1-phosphate N-acetyltransferase / galactosamine-1-phosphate N-acetyltransferase: JRZ79_00035.
5. N-Acetyl-alpha-D-galactosamine 1-phosphate <=> UDP-N-acetyl-D-galactosamine. UTP + N-Acetyl-alpha-D-galactosamine 1-phosphate <=> Diphosphate + UDP-N-acetyl-D-galactosamine (R10183, EC 2.7.7.83). Catalysed by UDP-N-acetylglucosamine diphosphorylase / glucose-1-phosphate thymidylyltransferase / UDP-N-acetylgalactosamine diphosphorylase / glucosamine-1-phosphate N-acetyltransferase / galactosamine-1-phosphate N-acetyltransferase: JRZ79_00035.

Serine biosynthesis, glycerate-3P => serine (module M00020, partly present):
1. 3-Phospho-D-glycerate <=> 3-Phosphonooxypyruvate. 3-Phospho-D-glycerate + NAD+ <=> 3-Phosphonooxypyruvate + NADH + H+ (R01513, EC 1.1.1.95). Catalysed by D-3-phosphoglycerate dehydrogenase / 2-oxoglutarate reductase: serA (JRZ79_09530).
2. 3-Phosphonooxypyruvate <=> O-Phospho-L-serine. Reaction R04173.
3. O-Phospho-L-serine <=> L-Serine. O-Phospho-L-serine + H2O <=> L-Serine + Orthophosphate (R00582, EC 3.1.3.3). Catalysed by phosphoserine phosphatase: serB (JRZ79_09525).

Polyamine biosynthesis, arginine => agmatine => putrescine => spermidine (module M00133, partly present):
1. L-Arginine <=> Agmatine. L-Arginine <=> Agmatine + CO2 (R00566, EC 4.1.1.19). Catalysed by arginine decarboxylase: JRZ79_07780.
2. Agmatine <=> Putrescine. Agmatine + H2O <=> Putrescine + Urea (R01157, EC 3.5.3.11). Catalysed by agmatinase: speB (JRZ79_06870).
3. New starting compound: S-Adenosyl-L-methionine <=> S-Adenosylmethioninamine. Reaction R00178.
4. S-Adenosylmethioninamine + Putrescine <=> Spermidine. Reaction R01920.

Lipoic acid biosynthesis, plants and bacteria, octanoyl-ACP => dihydrolipoyl-E2/H (module M00881, partly present):
1. Octanoyl-[acp] <=> [Lipoyl-carrier protein E2]-N6-octanoyl-L-lysine. Reaction R12427.
2. [Lipoyl-carrier protein E2]-N6-octanoyl-L-lysine <=> Enzyme N6-(dihydrolipoyl)lysine. [Lipoyl-carrier protein E2]-N6-octanoyl-L-lysine + [Fe-S] cluster scaffold protein carrying a [4Fe-4S]2+ cluster + 2 S-Adenosyl-L-methionine + 2 Reduced [2Fe-2S] ferredoxin + 8 H+ <=> Enzyme N6-(dihydrolipoyl)lysine + [Fe-S] cluster scaffold protein + 2 Hydrogen sulfide + 4 Fe2+ + 2 L-Methionine + 2 5'-Deoxyadenosine + 2 Oxidized [2Fe-2S] ferredoxin (R12423, EC 2.8.1.8). Catalysed by lipoyl synthase: lipA (JRZ79_08665).
3. From the substrate of step 1: Octanoyl-[acp] <=> [Glycine cleavage system H]-N6-octanoyl-L-lysine. Reaction R12428.
4. [Glycine cleavage system H]-N6-octanoyl-L-lysine <=> Dihydrolipoylprotein. [Glycine cleavage system H]-N6-octanoyl-L-lysine + [Fe-S] cluster scaffold protein carrying a [4Fe-4S]2+ cluster + 2 S-Adenosyl-L-methionine + 2 Reduced [2Fe-2S] ferredoxin + 8 H+ <=> Dihydrolipoylprotein + [Fe-S] cluster scaffold protein + 2 Hydrogen sulfide + 4 Fe2+ + 2 L-Methionine + 2 5'-Deoxyadenosine + 2 Oxidized [2Fe-2S] ferredoxin (R12424, EC 2.8.1.8). Catalysed by lipoyl synthase: lipA.

GDP-Man biosynthesis, Man => GDP-Man (module M01015, partly present):
1. D-Mannose <=> D-Mannose 6-phosphate. Reaction R01326.
2. D-Mannose 6-phosphate <=> D-Mannose 1-phosphate (R01818, EC 5.4.2.8). Catalysed by phosphomannomutase / phosphoglucomutase: glmM (JRZ79_08630).
3. D-Mannose 1-phosphate <=> GDP-mannose. GTP + D-Mannose 1-phosphate <=> Diphosphate + GDP-mannose (R00885, EC 2.7.7.13). Catalysed by mannose-1-phosphate guanylyltransferase: JRZ79_08430.

Zeaxanthin biosynthesis, lycopene => beta-carotene => zeaxanthin (module M01045, partly present):
1. Lycopene <=> gamma-Carotene (R05341, EC 5.5.1.19). Catalysed by lycopene beta-cyclase: crtY (JRZ79_08320).
2. gamma-Carotene <=> beta-Carotene (R03824, EC 5.5.1.19). Catalysed by lycopene beta-cyclase: crtY.
3. beta-Carotene => beta-Cryptoxanthin. Reaction R07558.
4. beta-Cryptoxanthin => Zeaxanthin. Reaction R07559.

Further reactions:
* Acetoacetyl-[acp] <=> (3R)-3-Hydroxybutanoyl-[acyl-carrier protein]. (3R)-3-Hydroxybutanoyl-[acyl-carrier protein] + NADP+ <=> Acetoacetyl-[acp] + NADPH + H+ (R04533, EC 1.1.1.100). Catalysed by 3-oxoacyl-[acyl-carrier protein] reductase: JRZ79_08425.
* 3-Oxohexanoyl-[acp] <=> (3R)-3-Hydroxyhexanoyl-[acyl-carrier protein]. (3R)-3-Hydroxyhexanoyl-[acyl-carrier protein] + NADP+ <=> 3-Oxohexanoyl-[acp] + NADPH + H+ (R04953, EC 1.1.1.100). Catalysed by 3-oxoacyl-[acyl-carrier protein] reductase: JRZ79_08425.
* 3-Oxooctanoyl-[acp] <=> (3R)-3-Hydroxyoctanoyl-[acyl-carrier protein]. (3R)-3-Hydroxyoctanoyl-[acyl-carrier protein] + NADP+ <=> 3-Oxooctanoyl-[acp] + NADPH + H+ (R04536, EC 1.1.1.100). Catalysed by 3-oxoacyl-[acyl-carrier protein] reductase: JRZ79_08425.
* 3-Oxodecanoyl-[acp] <=> (3R)-3-Hydroxydecanoyl-[acyl-carrier protein]. (3R)-3-Hydroxydecanoyl-[acyl-carrier protein] + NADP+ <=> 3-Oxodecanoyl-[acp] + NADPH (R04534, EC 1.1.1.100). Catalysed by 3-oxoacyl-[acyl-carrier protein] reductase: JRZ79_08425.
* 3-Oxododecanoyl-[acp] <=> (3R)-3-Hydroxydodecanoyl-[acyl-carrier protein]. (3R)-3-Hydroxydodecanoyl-[acyl-carrier protein] + NADP+ <=> 3-Oxododecanoyl-[acp] + NADPH + H+ (R04964, EC 1.1.1.100). Catalysed by 3-oxoacyl-[acyl-carrier protein] reductase: JRZ79_08425.
* 3-Oxotetradecanoyl-[acp] <=> (3R)-3-Hydroxytetradecanoyl-[acyl-carrier protein]. (3R)-3-Hydroxytetradecanoyl-[acyl-carrier protein] + NADP+ <=> 3-Oxotetradecanoyl-[acp] + NADPH + H+ (R04566, EC 1.1.1.100). Catalysed by 3-oxoacyl-[acyl-carrier protein] reductase: JRZ79_08425.
* 3-Oxohexadecanoyl-[acp] <=> (3R)-3-Hydroxypalmitoyl-[acyl-carrier protein]. (3R)-3-Hydroxypalmitoyl-[acyl-carrier protein] + NADP+ <=> 3-Oxohexadecanoyl-[acp] + NADPH + H+ (R04543, EC 1.1.1.100). Catalysed by 3-oxoacyl-[acyl-carrier protein] reductase: JRZ79_08425.
* 3-Oxopalmitoyl-CoA <=> Tetradecanoyl-CoA + Acetyl-CoA. Tetradecanoyl-CoA + Acetyl-CoA <=> CoA + 3-Oxopalmitoyl-CoA (R03991, EC 2.3.1.16). Catalysed by acetyl-CoA acyltransferase: JRZ79_08015.
* 3-Oxotetradecanoyl-CoA <=> Lauroyl-CoA + Acetyl-CoA. Lauroyl-CoA + Acetyl-CoA <=> CoA + 3-Oxotetradecanoyl-CoA (R03858, EC 2.3.1.16). Catalysed by acetyl-CoA acyltransferase: JRZ79_08015.
* 3-Oxododecanoyl-CoA <=> Decanoyl-CoA + Acetyl-CoA. Decanoyl-CoA + Acetyl-CoA <=> CoA + 3-Oxododecanoyl-CoA (R04742, EC 2.3.1.16). Catalysed by acetyl-CoA acyltransferase: JRZ79_08015.
* 3-Oxodecanoyl-CoA <=> Octanoyl-CoA + Acetyl-CoA. Octanoyl-CoA + Acetyl-CoA <=> CoA + 3-Oxodecanoyl-CoA (R03778, EC 2.3.1.16). Catalysed by acetyl-CoA acyltransferase: JRZ79_08015.
* 3-Oxooctanoyl-CoA <=> Hexanoyl-CoA + Acetyl-CoA. Hexanoyl-CoA + Acetyl-CoA <=> CoA + 3-Oxooctanoyl-CoA (R04747, EC 2.3.1.16). Catalysed by acetyl-CoA acyltransferase: JRZ79_08015.
* 3-Oxohexanoyl-CoA <=> Butanoyl-CoA + Acetyl-CoA. Acetyl-CoA + Butanoyl-CoA <=> CoA + 3-Oxohexanoyl-CoA (R01177, EC 2.3.1.16, 2.3.1.9). Catalysed by acetyl-CoA C-acetyltransferase: JRZ79_02605, JRZ79_03565; acetyl-CoA acyltransferase: JRZ79_08015.
* Acetyl-CoA <=> Malonyl-CoA. ATP + Acetyl-CoA + HCO3- <=> ADP + Orthophosphate + Malonyl-CoA (R00742, EC 6.4.1.2). Catalysed by acetyl-CoA/propionyl-CoA/long-chain acyl-CoA carboxylase, biotin carboxylase, biotin carboxyl carrier protein: JRZ79_05970; acetyl-CoA/propionyl-CoA carboxylase carboxyl transferase subunit: JRZ79_05960; acetyl-CoA/propionyl-CoA carboxylase, PccX subunit: JRZ79_05965.
* trans,trans-Farnesyl diphosphate <=> Presqualene diphosphate. 2 trans,trans-Farnesyl diphosphate <=> Diphosphate + Presqualene diphosphate (R00702, EC 2.5.1.21). Catalysed by farnesyl-diphosphate farnesyltransferase: JRZ79_02620.
* Presqualene diphosphate <=> Squalene. Presqualene diphosphate + NADPH + H+ <=> Diphosphate + Squalene + NADP+ (R02872, EC 2.5.1.21). Catalysed by farnesyl-diphosphate farnesyltransferase: JRZ79_02620.
* 3-Oxo-OPC8-CoA <=> OPC6-CoA. OPC6-CoA + Acetyl-CoA <=> CoA + 3-Oxo-OPC8-CoA (R07891, EC 2.3.1.16). Catalysed by acetyl-CoA acyltransferase: JRZ79_08015.
* 3-Oxo-OPC6-CoA <=> OPC4-CoA. OPC4-CoA + Acetyl-CoA <=> CoA + 3-Oxo-OPC6-CoA (R07895, EC 2.3.1.16). Catalysed by acetyl-CoA acyltransferase: JRZ79_08015.
* 3-Oxo-OPC4-CoA <=> (+)-7-Isojasmonic acid CoA. (+)-7-Isojasmonic acid CoA + Acetyl-CoA <=> CoA + 3-Oxo-OPC4-CoA (R07899, EC 2.3.1.16). Catalysed by acetyl-CoA acyltransferase: JRZ79_08015.
* (2S)-Ethylmalonyl-CoA <=> (2R)-Ethylmalonyl-CoA (R09979, EC 5.1.99.1). Catalysed by methylmalonyl-CoA/ethylmalonyl-CoA epimerase: mce.
